2-Oxocarboxylic acid metabolism - Kosakonia sacchari
KEGG pathway ksa01210
Organism: Kosakonia sacchari (Prokaryotes > Bacteria > Enterobacteria > Kosakonia)
Projected from a reference pathway through KEGG orthologs, so not all of it need apply to this organism.
Class: Pathway map

2-Oxocarboxylic acids, also called 2-oxo acids and alpha-keto acids, are the most elementary set of metabolites that includes pyruvate (2-oxopropanoate), 2-oxobutanoate, oxaloacetate (2-oxosuccinate) and 2-oxoglutarate. This diagram illustrates the architecture of chain extension and modification reaction modules for 2-oxocarboxylic acids. The chain extension module RM001 is a tricarboxylic pathway where acetyl-CoA derived carbon is used to extend the chain length by one. The chain modification modules RM002 (including RM032) and RM033, together with a reductive amination step (RC00006 or RC00036), generate basic and branched-chain amino acids, respectively. The modification module RM030 is used in the biosynthesis of glucosinolates, a class of plant secondary metabolites, for conversion to oxime followed by addition of thio-glucose moiety. Furthermore, the chain extension from 2-oxoadipate to 2-oxosuberate is followed by coenzyme B biosynthesis in methonogenic archaea.

Valine/isoleucine biosynthesis, pyruvate => valine / 2-oxobutanoate => isoleucine (module M00019, complete in this genome)
1. Pyruvate => (S)-2-Acetolactate. (S)-2-Acetolactate + CO2 <=> 2 Pyruvate (R00226, EC 2.2.1.6). Catalysed by acetolactate synthase I/II/III large subunit: C813_14675, C813_19135, C813_25320, C813_25695; acetolactate synthase I/III small subunit: C813_11355, C813_15765; acetolactate synthase II small subunit: ilvM (C813_14670).
2. (S)-2-Acetolactate <=> 3-Hydroxy-3-methyl-2-oxobutanoic acid (R05071, EC 1.1.1.86). Catalysed by ketol-acid reductoisomerase: C813_14640.
3. 3-Hydroxy-3-methyl-2-oxobutanoic acid => (R)-2,3-Dihydroxy-3-methylbutanoate. (R)-2,3-Dihydroxy-3-methylbutanoate + NADP+ <=> 3-Hydroxy-3-methyl-2-oxobutanoic acid + NADPH + H+ (R04440, EC 1.1.1.86). Catalysed by ketol-acid reductoisomerase: C813_14640.
  Alternative to steps 2-3: (S)-2-Acetolactate => (R)-2,3-Dihydroxy-3-methylbutanoate. (R)-2,3-Dihydroxy-3-methylbutanoate + NADP+ <=> (S)-2-Acetolactate + NADPH + H+ (R04439, EC 1.1.1.86). Catalysed by ketol-acid reductoisomerase: C813_14640.
4. (R)-2,3-Dihydroxy-3-methylbutanoate => 3-Methyl-2-oxobutanoic acid. (R)-2,3-Dihydroxy-3-methylbutanoate <=> 3-Methyl-2-oxobutanoic acid + H2O (R04441, EC 4.2.1.9). Catalysed by dihydroxy-acid dehydratase: C813_14655.
5. 3-Methyl-2-oxobutanoic acid <=> L-Valine. L-Valine + 2-Oxoglutarate <=> 3-Methyl-2-oxobutanoic acid + L-Glutamate (R01214, EC 2.6.1.42). Catalysed by branched-chain amino acid aminotransferase: C813_14665.
6. New starting compound: 2-Oxobutanoate => (S)-2-Aceto-2-hydroxybutanoate. Pyruvate + 2-Oxobutanoate <=> (S)-2-Aceto-2-hydroxybutanoate + CO2 (R08648, EC 2.2.1.6). Catalysed by acetolactate synthase I/II/III large subunit: C813_14675, C813_19135, C813_25320, C813_25695; acetolactate synthase I/III small subunit: C813_11355, C813_15765; acetolactate synthase II small subunit: ilvM.
7. (S)-2-Aceto-2-hydroxybutanoate <=> (R)-3-Hydroxy-3-methyl-2-oxopentanoate (R05069, EC 1.1.1.86). Catalysed by ketol-acid reductoisomerase: C813_14640.
8. (R)-3-Hydroxy-3-methyl-2-oxopentanoate => (R)-2,3-Dihydroxy-3-methylpentanoate. (R)-2,3-Dihydroxy-3-methylpentanoate + NADP+ <=> (R)-3-Hydroxy-3-methyl-2-oxopentanoate + NADPH + H+ (R05068, EC 1.1.1.86). Catalysed by ketol-acid reductoisomerase: C813_14640.
9. (R)-2,3-Dihydroxy-3-methylpentanoate => (S)-3-Methyl-2-oxopentanoic acid. (R)-2,3-Dihydroxy-3-methylpentanoate <=> (S)-3-Methyl-2-oxopentanoic acid + H2O (R05070, EC 4.2.1.9). Catalysed by dihydroxy-acid dehydratase: C813_14655.
10. (S)-3-Methyl-2-oxopentanoic acid <=> L-Isoleucine. L-Isoleucine + 2-Oxoglutarate <=> (S)-3-Methyl-2-oxopentanoic acid + L-Glutamate (R02199, EC 2.6.1.42). Catalysed by branched-chain amino acid aminotransferase: C813_14665.

Citrate cycle, first carbon oxidation, oxaloacetate => 2-oxoglutarate (module M00010, complete in this genome)
1. Oxaloacetate + Acetyl-CoA => Citrate. Citrate + CoA <=> Acetyl-CoA + H2O + Oxaloacetate (R00351, EC 2.3.3.1). Catalysed by citrate synthase: C813_08160.
2. Citrate => Isocitrate. Citrate <=> cis-Aconitate + H2O (R01325, EC 4.2.1.3). Catalysed by aconitate hydratase 2 / 2-methylisocitrate dehydratase: C813_11155; aconitate hydratase A / 2-methylisocitrate dehydratase: C813_02470. Then: Isocitrate <=> cis-Aconitate + H2O (R01900, EC 4.2.1.3). Catalysed by aconitate hydratase 2 / 2-methylisocitrate dehydratase: C813_11155; aconitate hydratase A / 2-methylisocitrate dehydratase: C813_02470. Alternatively: Citrate <=> Isocitrate (R01324, EC 4.2.1.3). Catalysed by aconitate hydratase 2 / 2-methylisocitrate dehydratase: C813_11155; aconitate hydratase A / 2-methylisocitrate dehydratase: C813_02470.
3. Isocitrate => 2-Oxoglutarate. Isocitrate + NADP+ <=> Oxalosuccinate + NADPH + H+ (R01899, EC 1.1.1.42). Catalysed by isocitrate dehydrogenase: C813_05355. Then: Oxalosuccinate <=> 2-Oxoglutarate + CO2 (R00268, EC 1.1.1.42). Catalysed by isocitrate dehydrogenase: C813_05355. Alternatively: Isocitrate + NADP+ <=> 2-Oxoglutarate + CO2 + NADPH + H+ (R00267, EC 1.1.1.42). Catalysed by isocitrate dehydrogenase: C813_05355.

Ornithine biosynthesis, glutamate => ornithine (module M00028, complete in this genome)
1. L-Glutamate => N-Acetyl-L-glutamate. Acetyl-CoA + L-Glutamate <=> CoA + N-Acetyl-L-glutamate (R00259, EC 2.3.1.1). Catalysed by amino-acid N-acetyltransferase: C813_20050.
2. N-Acetyl-L-glutamate => N-Acetyl-L-glutamate 5-phosphate. ATP + N-Acetyl-L-glutamate <=> ADP + N-Acetyl-L-glutamate 5-phosphate (R02649, EC 2.7.2.8). Catalysed by acetylglutamate kinase: C813_14775.
3. N-Acetyl-L-glutamate 5-phosphate => N-Acetyl-L-glutamate 5-semialdehyde. N-Acetyl-L-glutamate 5-semialdehyde + Orthophosphate + NADP+ <=> N-Acetyl-L-glutamate 5-phosphate + NADPH + H+ (R03443, EC 1.2.1.38). Catalysed by N-acetyl-gamma-glutamyl-phosphate reductase: C813_14780.
4. N-Acetyl-L-glutamate 5-semialdehyde => N-Acetylornithine. N-Acetylornithine + 2-Oxoglutarate <=> N-Acetyl-L-glutamate 5-semialdehyde + L-Glutamate (R02283, EC 2.6.1.11). Catalysed by acetylornithine/N-succinyldiaminopimelate aminotransferase: C813_17345.
5. N-Acetylornithine => L-Ornithine. N-Acetylornithine + H2O <=> Acetate + L-Ornithine (R00669, EC 3.5.1.16). Catalysed by acetylornithine deacetylase: C813_14785.

Leucine biosynthesis, 2-oxoisovalerate => 2-oxoisocaproate (module M00432, complete in this genome)
1. 3-Methyl-2-oxobutanoic acid + Acetyl-CoA => alpha-Isopropylmalate. alpha-Isopropylmalate + CoA <=> Acetyl-CoA + 3-Methyl-2-oxobutanoic acid + H2O (R01213, EC 2.3.3.13). Catalysed by 2-isopropylmalate synthase: C813_08695, C813_11370.
2. alpha-Isopropylmalate => (2R,3S)-3-Isopropylmalate. alpha-Isopropylmalate <=> 2-Isopropylmaleate + H2O (R03968, EC 4.2.1.33). Catalysed by 3-isopropylmalate/(R)-2-methylmalate dehydratase large subunit: C813_11380; 3-isopropylmalate/(R)-2-methylmalate dehydratase small subunit: C813_11385. Then: (2R,3S)-3-Isopropylmalate <=> 2-Isopropylmaleate + H2O (R04001, EC 4.2.1.33). Catalysed by 3-isopropylmalate/(R)-2-methylmalate dehydratase large subunit: C813_11380; 3-isopropylmalate/(R)-2-methylmalate dehydratase small subunit: C813_11385.
3. (2R,3S)-3-Isopropylmalate => 4-Methyl-2-oxopentanoate. (2R,3S)-3-Isopropylmalate + NAD+ <=> (2S)-2-Isopropyl-3-oxosuccinate + NADH + H+ (R04426, EC 1.1.1.85). Catalysed by 3-isopropylmalate dehydrogenase: C813_11375. Then: 4-Methyl-2-oxopentanoate + CO2 <=> (2S)-2-Isopropyl-3-oxosuccinate (R01652). Non-enzymatic.

Pyruvate oxidation, pyruvate => acetyl-CoA (module M00307, complete in this genome)
1. Pyruvate + Thiamin diphosphate => 2-(alpha-Hydroxyethyl)thiamine diphosphate. Pyruvate + Thiamin diphosphate <=> 2-(alpha-Hydroxyethyl)thiamine diphosphate + CO2 (R00014, EC 1.2.4.1, 2.2.1.6). Catalysed by pyruvate dehydrogenase E1 component: C813_11180; acetolactate synthase I/II/III large subunit: C813_14675, C813_19135, C813_25320, C813_25695; acetolactate synthase I/III small subunit: C813_11355, C813_15765; acetolactate synthase II small subunit: ilvM.
2. 2-(alpha-Hydroxyethyl)thiamine diphosphate + Enzyme N6-(lipoyl)lysine <=> [Dihydrolipoyllysine-residue acetyltransferase] S-acetyldihydrolipoyllysine + Thiamin diphosphate (R03270, EC 1.2.4.1). Catalysed by pyruvate dehydrogenase E1 component: C813_11180.
3. [Dihydrolipoyllysine-residue acetyltransferase] S-acetyldihydrolipoyllysine => Acetyl-CoA + Enzyme N6-(dihydrolipoyl)lysine. Acetyl-CoA + Enzyme N6-(dihydrolipoyl)lysine <=> CoA + [Dihydrolipoyllysine-residue acetyltransferase] S-acetyldihydrolipoyllysine (R02569, EC 2.3.1.12). Catalysed by pyruvate dehydrogenase E2 component (dihydrolipoyllysine-residue acetyltransferase): aceF (C813_11175).
  Alternative to steps 1-3: Pyruvate => Acetyl-CoA. Pyruvate + CoA + NAD+ <=> Acetyl-CoA + CO2 + NADH + H+ (R00209, EC 1.2.1.104). Catalysed by pyruvate dehydrogenase E1 component: C813_11180; dihydrolipoyl dehydrogenase: C813_11170; pyruvate dehydrogenase E2 component (dihydrolipoyllysine-residue acetyltransferase): aceF. Alternatively: 2 Reduced ferredoxin + Acetyl-CoA + CO2 + 2 H+ <=> 2 Oxidized ferredoxin + Pyruvate + CoA (R01196, EC 1.2.7.1). Catalysed by pyruvate-ferredoxin/flavodoxin oxidoreductase: C813_02750, C813_03815. Alternatively: Pyruvate + CoA + Oxidized flavodoxin <=> Acetyl-CoA + CO2 + Reduced flavodoxin (R10866, EC 1.2.8.1). Catalysed by pyruvate-ferredoxin/flavodoxin oxidoreductase: C813_02750, C813_03815.
4. Enzyme N6-(dihydrolipoyl)lysine => Enzyme N6-(lipoyl)lysine. Enzyme N6-(dihydrolipoyl)lysine + NAD+ <=> Enzyme N6-(lipoyl)lysine + NADH + H+ (R07618, EC 1.8.1.4). Catalysed by dihydrolipoyl dehydrogenase: C813_11170.

Ectoine biosynthesis, aspartate => ectoine (module M00033, partly present)
1. L-Aspartate => 4-Phospho-L-aspartate. ATP + L-Aspartate <=> ADP + 4-Phospho-L-aspartate (R00480, EC 2.7.2.4). Catalysed by aspartate kinase: C813_03675, C813_13925.
2. 4-Phospho-L-aspartate => L-Aspartate 4-semialdehyde. L-Aspartate 4-semialdehyde + Orthophosphate + NADP+ <=> 4-Phospho-L-aspartate + NADPH + H+ (R02291, EC 1.2.1.11). Catalysed by aspartate-semialdehyde dehydrogenase: C813_17065.
3. L-Aspartate 4-semialdehyde => L-2,4-Diaminobutanoate. L-Glutamate + L-Aspartate 4-semialdehyde <=> 2-Oxoglutarate + L-2,4-Diaminobutanoate (R06977, EC 2.6.1.76). Catalysed by diaminobutyrate-2-oxoglutarate transaminase: C813_03665.
4. L-2,4-Diaminobutanoate => N(gamma)-Acetyldiaminobutyrate. Reaction R06978. No gene is listed for this step.
5. N(gamma)-Acetyldiaminobutyrate => Ectoine. Reaction R06979. No gene is listed for this step.

Isoleucine biosynthesis, pyruvate => 2-oxobutanoate (module M00535, partly present)
1. Pyruvate => (R)-2-Methylmalate. Reaction R07399. No gene is listed for this step.
2. (R)-2-Methylmalate => 2-Methylmaleate. (R)-2-Methylmalate <=> 2-Methylmaleate + H2O (R03896, EC 4.2.1.35). Catalysed by 3-isopropylmalate/(R)-2-methylmalate dehydratase large subunit: C813_11380; 3-isopropylmalate/(R)-2-methylmalate dehydratase small subunit: C813_11385.
3. 2-Methylmaleate => D-erythro-3-Methylmalate. 2-Methylmaleate + H2O <=> D-erythro-3-Methylmalate (R03898, EC 4.2.1.35). Catalysed by 3-isopropylmalate/(R)-2-methylmalate dehydratase large subunit: C813_11380; 3-isopropylmalate/(R)-2-methylmalate dehydratase small subunit: C813_11385.
4. D-erythro-3-Methylmalate => 2-Oxobutanoate. 2-Oxobutanoate + CO2 + NADH + H+ <=> D-erythro-3-Methylmalate + NAD+ (R00994, EC 1.1.1.85). Catalysed by 3-isopropylmalate dehydrogenase: C813_11375.

Further reactions
  2-Oxoglutarate <=> L-Glutamate. L-Alanine + 2-Oxoglutarate <=> Pyruvate + L-Glutamate (R00258, EC 2.6.1.2). Catalysed by alanine-synthesizing transaminase: C813_23115.
  Links 2-Oxoglutarate + L-Phenylalanine and L-Glutamate + Phenylpyruvate. L-Phenylalanine + 2-Oxoglutarate <=> Phenylpyruvate + L-Glutamate (R00694, EC 2.6.1.1). Catalysed by aspartate aminotransferase: C813_06735.
  Links 2-Oxoglutarate + L-Tyrosine and L-Glutamate + 3-(4-Hydroxyphenyl)pyruvate. L-Tyrosine + 2-Oxoglutarate <=> 3-(4-Hydroxyphenyl)pyruvate + L-Glutamate (R00734, EC 2.6.1.1). Catalysed by aspartate aminotransferase: C813_06735.
  2-Oxoglutarate => Succinyl-CoA. 2-Oxoglutarate + CoA + NAD+ <=> Succinyl-CoA + CO2 + NADH + H+ (R08549, EC 1.2.1.105). Catalysed by 2-oxoglutarate dehydrogenase E1 component: C813_08130; dihydrolipoyl dehydrogenase: C813_11170; 2-oxoglutarate dehydrogenase E2 component (dihydrolipoamide succinyltransferase): C813_08125.
  2-Oxoadipate => Glutaryl-CoA. 2-Oxoadipate + CoA + NAD+ <=> Glutaryl-CoA + CO2 + NADH + H+ (R01933, EC 1.2.1.-). Catalysed by dihydrolipoyl dehydrogenase: C813_11170; 2-oxoglutarate dehydrogenase E2 component (dihydrolipoamide succinyltransferase): C813_08125.
  (S)-2-Acetolactate => (R)-Acetoin. (S)-2-Acetolactate <=> (R)-Acetoin + CO2 (R02948, EC 4.1.1.5). Catalysed by acetolactate decarboxylase: C813_19130.
  3-Methyl-2-oxobutanoic acid => 2-Methylpropanoyl-CoA. 3-Methyl-2-oxobutanoic acid + CoA + NAD+ <=> 2-Methylpropanoyl-CoA + CO2 + NADH + H+ (R01210, EC 1.2.1.25). Catalysed by dihydrolipoyl dehydrogenase: C813_11170.
  2-Oxobutanoate <=> (S)-2-Aminobutanoate. (S)-2-Aminobutanoate + 2-Oxoglutarate <=> 2-Oxobutanoate + L-Glutamate (R10991, EC 2.6.1.42). Catalysed by branched-chain amino acid aminotransferase: C813_14665.
  (S)-3-Methyl-2-oxopentanoic acid => (S)-2-Methylbutanoyl-CoA. (S)-3-Methyl-2-oxopentanoic acid + CoA + NAD+ <=> (S)-2-Methylbutanoyl-CoA + CO2 + NADH + H+ (R03171, EC 1.2.1.25). Catalysed by dihydrolipoyl dehydrogenase: C813_11170.
  Oxaloacetate <=> L-Aspartate. L-Aspartate + 2-Oxoglutarate <=> Oxaloacetate + L-Glutamate (R00355, EC 2.6.1.1). Catalysed by aspartate aminotransferase: C813_06735.
  alpha-Isopropylmalate => (2R,3S)-3-Isopropylmalate. (2R,3S)-3-Isopropylmalate <=> alpha-Isopropylmalate (R10170, EC 4.2.1.33). Catalysed by 3-isopropylmalate/(R)-2-methylmalate dehydratase large subunit: C813_11380; 3-isopropylmalate/(R)-2-methylmalate dehydratase small subunit: C813_11385.
  (2R,3S)-3-Isopropylmalate => 4-Methyl-2-oxopentanoate. (2R,3S)-3-Isopropylmalate + NAD+ <=> 4-Methyl-2-oxopentanoate + CO2 + NADH + H+ (R10052, EC 1.1.1.85). Catalysed by 3-isopropylmalate dehydrogenase: C813_11375.
  4-Methyl-2-oxopentanoate <=> L-Leucine. L-Leucine + 2-Oxoglutarate <=> 4-Methyl-2-oxopentanoate + L-Glutamate (R01090, EC 2.6.1.42). Catalysed by branched-chain amino acid aminotransferase: C813_14665.
  4-Methyl-2-oxopentanoate => 3-Methylbutanoyl-CoA. 4-Methyl-2-oxopentanoate + CoA + NAD+ <=> 3-Methylbutanoyl-CoA + CO2 + NADH + H+ (R01651, EC 1.2.1.25). Catalysed by dihydrolipoyl dehydrogenase: C813_11170.
  2-(2'-Methylthio)ethylmalic acid <=> 3-(2'-Methylthio)ethylmalic acid (R08620, EC 4.2.1.170). Catalysed by 3-isopropylmalate/(R)-2-methylmalate dehydratase large subunit: C813_11380.
  Links 2-Oxo-5-methylthiopentanoic acid and Homomethionine. 2-Oxo-5-methylthiopentanoic acid + L-Amino acid <=> Homomethionine + 2-Oxo acid (R08622, EC 2.6.1.-). Catalysed by branched-chain amino acid aminotransferase: C813_14665.
  2-(3'-Methylthio)propylmalic acid <=> 3-(3'-Methylthio)propylmalic acid (R08624, EC 4.2.1.170). Catalysed by 3-isopropylmalate/(R)-2-methylmalate dehydratase large subunit: C813_11380.
  Links 2-Oxo-6-methylthiohexanoic acid and Dihomomethionine. 2-Oxo-6-methylthiohexanoic acid + L-Amino acid <=> Dihomomethionine + 2-Oxo acid (R08626, EC 2.6.1.-). Catalysed by branched-chain amino acid aminotransferase: C813_14665.
  2-(4'-Methylthio)butylmalic acid <=> 3-(4'-Methylthio)butylmalic acid (R08628, EC 4.2.1.170). Catalysed by 3-isopropylmalate/(R)-2-methylmalate dehydratase large subunit: C813_11380.
  2-(5'-Methylthio)pentylmalic acid <=> 3-(5'-Methylthio)pentylmalic acid (R08634, EC 4.2.1.170). Catalysed by 3-isopropylmalate/(R)-2-methylmalate dehydratase large subunit: C813_11380.
  2-(6'-Methylthio)hexylmalic acid <=> 3-(6'-Methylthio)hexylmalic acid (R08641, EC 4.2.1.170). Catalysed by 3-isopropylmalate/(R)-2-methylmalate dehydratase large subunit: C813_11380.
  2-(7'-Methylthio)heptylmalic acid <=> 3-(7'-Methylthio)heptylmalic acid (R08645, EC 4.2.1.170). Catalysed by 3-isopropylmalate/(R)-2-methylmalate dehydratase large subunit: C813_11380.

Modules complete in this genome
  Valine/isoleucine biosynthesis, pyruvate => valine / 2-oxobutanoate => isoleucine (M00019)
  Ornithine biosynthesis, glutamate => ornithine (M00028)
  Citrate cycle, first carbon oxidation, oxaloacetate => 2-oxoglutarate (M00010)
  Citrate cycle, second carbon oxidation, 2-oxoglutarate => oxaloacetate (M00011)
  Leucine biosynthesis, 2-oxoisovalerate => 2-oxoisocaproate (M00432)
  Pyruvate oxidation, pyruvate => acetyl-CoA (M00307)
